One subsystem of AGORA2 Escherichia coli S17, a genome-scale metabolic model of Escherichia coli S17, version 2.01: 26 reactions and 27 genes.

1. 3-hydroxycinnamate hydroxylase, EC 1.14.13.-
   3-hydroxycinnamic acid + H+ + NADH + O2 -> 2,3-dihydroxicinnamic acid + H2O + NAD+  (cytosol)
   Genes: C201_RS01000

2. 3-(3-hydroxy-phenyl)propionate hydroxylase, EC 1.14.13.-
   3-(3-hydroxy-phenyl)propionate + H+ + NADH + O2 -> 3-(2,3-Dihydroxyphenyl)propanoate + H2O + NAD+  (cytosol)
   Genes: C201_RS01000

3. Cinnamate dioxygenase, EC 1.14.12.19, 1.14.12.-
   trans-Cinnamate + H+ + NADH + O2 -> cis-3-(3-carboxyethenyl)-3,5-cyclohexadiene-1,2-diol + NAD+  (cytosol)
   Genes: C201_RS10375 or C201_RS10370

4. 2,3-dihydroxycinnamate dehydrogenase, EC 1.3.1.87
   cis-3-(3-carboxyethenyl)-3,5-cyclohexadiene-1,2-diol + NAD+ -> 2,3-dihydroxicinnamic acid + H+ + NADH  (cytosol)
   Genes: C201_RS10360

5. 3-deoxy-D-arabino-heptulosonate 7-phosphate synthetase, EC 4.1.2.15
   D-Erythrose 4-phosphate + H2O + Phosphoenolpyruvate -> 2-Dehydro-3-deoxy-D-arabino-heptonate 7-phosphate + phosphate  (cytosol)
   Genes: unknown gene and (C201_RS18690 or C201_RS10060 or C201_RS14415) and unknown gene

6. 3-dehydroquinate synthase, EC 4.2.3.4
   2-Dehydro-3-deoxy-D-arabino-heptonate 7-phosphate -> 3-Dehydroquinate + phosphate  (cytosol)
   Genes: C201_RS06305

7. 3-dehydroquinate dehydratase, irreversible, EC 4.2.1.10
   3-Dehydroquinate -> 3-Dehydroshikimate + H2O  (cytosol)
   Genes: C201_RS14470

8. shikimate dehydrogenase, EC 1.1.1.25
   3-Dehydroshikimate + H+ + NADPH <-> NADP+ + Shikimate  (cytosol)
   Genes: C201_RS06840 or C201_RS14475

9. shikimate kinase, EC 2.7.1.71
   ATP + Shikimate -> ADP + H+ + Shikimate 5-phosphate  (cytosol)
   Genes: 1227813.3.3193_1.peg

10. 3-phosphoshikimate 1-carboxyvinyltransferase, EC 2.5.1.19
   Phosphoenolpyruvate + Shikimate 5-phosphate <-> 5-O-(1-Carboxyvinyl)-3-phosphoshikimate + phosphate  (cytosol)
   Genes: 1227813.3.796_6.peg

11. chorismate synthase, EC 4.2.3.5
   5-O-(1-Carboxyvinyl)-3-phosphoshikimate -> chorismate + phosphate  (cytosol)
   Genes: 1227813.3.2155.peg

12. chorismate mutase, EC 5.4.99.5
   chorismate -> Prephenate  (cytosol)
   Genes: 1227813.3.2418_10_13.peg or 1227813.3.2419_10_23.peg or 1227813.3.394_10.peg

13. L-arogenate:2-oxoglutarate aminotransferase, EC 2.6.1.57
   L-Arogenate + Oxaloacetate <-> L-aspartate + Prephenate  (cytosol)
   Genes: 1227813.3.1836_20.peg or 1227813.3.3865_16.peg or 1227813.3.816_21.peg

14. prephenate dehydratase, EC 4.2.1.51
   H+ + Prephenate -> CO2 + H2O + keto-phenylpyruvate  (cytosol)
   Genes: 1227813.3.2418_10_13.peg

15. Phenylalanine Transaminase, EC 2.6.1.1, 2.6.1.42, 2.6.1.5, 2.6.1.57, 2.6.1.58, 2.6.1.9
   2-Oxoglutarate + L-phenylalanine <-> L-glutamate + keto-phenylpyruvate  (cytosol)
   Genes: 1227813.3.1836_20.peg or 1227813.3.3865_16.peg or 1227813.3.816_21.peg

16. 2-hydroxy-6-ketonona-2,4-dienedioic acid hydrolase, EC 3.7.1.-
   H2O + 2-Hydroxy-6-oxonona-2,4-diene-1,9-dioate -> H+ + 2-Oxopent-4-enoate + Succinate  (cytosol)
   Genes: C201_RS01010

17. 2-oxopent-4-enoate hydratase, EC 4.2.1.80
   H2O + 2-Oxopent-4-enoate -> 4-Hydroxy-2-oxopentanoate  (cytosol)
   Genes: C201_RS01015

18. 4-hydroxy-2-oxopentanoate aldolase, EC 4.1.3.39
   4-Hydroxy-2-oxopentanoate -> Acetaldehyde + Pyruvate  (cytosol)
   Genes: C201_RS01025

19. 2-hydroxy-6-ketononotrienedioate hydrolase, EC 3.7.1.14
   H2O + 2-hydroxy-6-ketononatrienedioate -> Fumarate + H+ + 2-Oxopent-4-enoate  (cytosol)
   Genes: C201_RS01010

20. Melilotate 3-monooxygenase, EC 1.14.13.4
   H+ + Melilotate + NADH + O2 -> 3-(2,3-Dihydroxyphenyl)propanoate + H2O + NAD+  (cytosol)
   Genes: C201_RS01000

21. Phenylpropanoate Dioxygenase, EC 1.14.12.19
   H+ + NADH + O2 + Phenylpropanoate -> cis-3-(3-carboxyethyl)-3,5-cyclohexadiene-1,2-diol + NAD+  (cytosol)
   Genes: C201_RS10375 or C201_RS10370 or (C201_RS10355 and C201_RS10365)

22. 2,3-dihydroxyphenylpropionate dehydrogenase, EC 1.3.1.87
   cis-3-(3-carboxyethyl)-3,5-cyclohexadiene-1,2-diol + NAD+ -> 3-(2,3-Dihydroxyphenyl)propanoate + H+ + NADH  (cytosol)
   Genes: C201_RS10360

23. Phenylacetaldehyde:NAD+ Oxidoreductase Phenylalanine Metabolism Styrene Degradation, EC 1.2.1.5
   H2O + NAD+ + phenylacetaldehyde -> 2 H+ + NADH + phenylacetate  (cytosol)
   Genes: C201_RS00290

24. Phenylacetate Coenzyme A Ligase, EC 6.2.1.30
   ATP + CoA + phenylacetate -> AMP + phenylacetyl-CoA(4-) + Diphosphate  (cytosol)
   Genes: C201_RS15690

25. predicted multicomponent oxygenase/reductase subunit for phenylacetic acid degradation, EC 1.14.13.149
   H2O + O2 + phenylacetyl-CoA(4-) -> cis-dihydrodiol derivative of phenylacetyl-CoA  (cytosol)

26. Beta-ketoadipyl-CoA thiolase, EC 2.3.1.16
   CoA + cis-dihydrodiol derivative of phenylacetyl-CoA + H2O -> Acetyl-CoA + 3-hydroxyadipyl-CoA  (cytosol)

Genes: C201_RS01000, 1227813.3.2418_10_13.peg, 1227813.3.2419_10_23.peg, 1227813.3.394_10.peg, 1227813.3.2155.peg, C201_RS10375, C201_RS10370, C201_RS18690, C201_RS10060, C201_RS14415, C201_RS10360, C201_RS06305, C201_RS14470, C201_RS01010, C201_RS01025, 1227813.3.1836_20.peg, 1227813.3.3865_16.peg, 1227813.3.816_21.peg, C201_RS01015, C201_RS15690, C201_RS10355, C201_RS10365, 1227813.3.796_6.peg, C201_RS06840, C201_RS14475, 1227813.3.3193_1.peg, C201_RS00290

Subsystem: Phenylalanine metabolism